Citrate cycle (TCA cycle) in Sphingomonas sp.
Subsystem of Sphingomonas_sp__MAG_02__testmultiplegenomes_RAST_fbamodel_SEED_model (TheMEMOLab/SalmonMicrobialGenomeAtlas_SMGA), a genome-scale metabolic model of Sphingomonas sp.. It holds 11 reactions and 11 genes.
The model file names no subsystems; reactions are grouped by the subsystem or pathway that their identifiers have in BiGG, VMH, KEGG or MetaCyc, so a group may be only a fragment of its pathway.

1. (S)-malate:NAD+ oxidoreductase, EC 1.1.1.299, 1.1.1.37
   NAD + L-Malate <-> NADH + Oxaloacetate + H+  (cytosol_0)
   Genes: Sphingomonas_sp._MAG_02__testmultiplegenomes.RAST.CDS.3777

2. acetyl CoA oxaloacetate C acetyltransferase thioester hydrolysing, EC 2.3.3.1, 2.3.3.16, 2.3.3.3
   H2O + Acetyl-CoA + Oxaloacetate -> CoA + H+ + Citrate  (cytosol_0)
   Genes: Sphingomonas_sp._MAG_02__testmultiplegenomes.RAST.CDS.1910

3. citrate hydro lyase cis aconitate forming, EC 4.2.1.3, 4.2.1.4
   Citrate <-> H2O + cis-Aconitate  (cytosol_0)
   Genes: Sphingomonas_sp._MAG_02__testmultiplegenomes.RAST.CDS.1123

4. isocitrate hydro lyase cis aconitate forming, EC 4.2.1.3
   Isocitrate <-> H2O + cis-Aconitate  (cytosol_0)
   Genes: Sphingomonas_sp._MAG_02__testmultiplegenomes.RAST.CDS.1123

5. Succinate:CoA ligase (ADP-forming), EC 6.2.1.5
   ATP + CoA + Succinate <-> ADP + Phosphate + Succinyl-CoA  (cytosol_0)
   Genes: Sphingomonas_sp._MAG_02__testmultiplegenomes.RAST.CDS.3778 and Sphingomonas_sp._MAG_02__testmultiplegenomes.RAST.CDS.3026

6. succinyl-CoA:enzyme N6-(dihydrolipoyl)lysine S-succinyltransferase, EC 2.3.1.61
   Succinyl-CoA + Dihydrolipoamide <-> CoA + S-Succinyldihydrolipoamide  (cytosol_0)
   Genes: Sphingomonas_sp._MAG_02__testmultiplegenomes.RAST.CDS.1356

7. 3-Carboxy-1-hydroxypropyl-ThPP:lipoamde, EC 1.2.4.2
   Lipoamide + 3-Carboxy-1-hydroxypropyl-ThPP <-> TPP + S-Succinyldihydrolipoamide  (cytosol_0)
   Genes: Sphingomonas_sp._MAG_02__testmultiplegenomes.RAST.CDS.1355

8. 2-Oxoglutarate:Thiamin diphosphate 2-oxidoreductase(decarboxylating, EC 1.2.4.2
   2-Oxoglutarate + TPP + H+ -> CO2 + 3-Carboxy-1-hydroxypropyl-ThPP  (cytosol_0)
   Genes: Sphingomonas_sp._MAG_02__testmultiplegenomes.RAST.CDS.1355

9. S malate hydro lyase fumarate forming, EC 4.2.1.2
   L-Malate <-> H2O + Fumarate  (cytosol_0)
   Genes: Sphingomonas_sp._MAG_02__testmultiplegenomes.RAST.CDS.2936 or (Sphingomonas_sp._MAG_02__testmultiplegenomes.RAST.CDS.2831 or Sphingomonas_sp._MAG_02__testmultiplegenomes.RAST.CDS.2514)

10. Isocitrate:NADP+ oxidoreductase (decarboxylating), EC 1.1.1.42
   NADP + Isocitrate <-> NADPH + H+ + Oxalosuccinate  (cytosol_0)
   Genes: Sphingomonas_sp._MAG_02__testmultiplegenomes.RAST.CDS.1358

11. oxalosuccinate carboxy lyase 2 oxoglutarate forming, EC 1.1.1.42, 4.1.1.-
   H+ + Oxalosuccinate -> CO2 + 2-Oxoglutarate  (cytosol_0)
   Genes: Sphingomonas_sp._MAG_02__testmultiplegenomes.RAST.CDS.1358

Genes: Sphingomonas_sp._MAG_02__testmultiplegenomes.RAST.CDS.1358, Sphingomonas_sp._MAG_02__testmultiplegenomes.RAST.CDS.1355, Sphingomonas_sp._MAG_02__testmultiplegenomes.RAST.CDS.1356, Sphingomonas_sp._MAG_02__testmultiplegenomes.RAST.CDS.3777, Sphingomonas_sp._MAG_02__testmultiplegenomes.RAST.CDS.3778, Sphingomonas_sp._MAG_02__testmultiplegenomes.RAST.CDS.3026, Sphingomonas_sp._MAG_02__testmultiplegenomes.RAST.CDS.2936, Sphingomonas_sp._MAG_02__testmultiplegenomes.RAST.CDS.2831, Sphingomonas_sp._MAG_02__testmultiplegenomes.RAST.CDS.2514, Sphingomonas_sp._MAG_02__testmultiplegenomes.RAST.CDS.1123, Sphingomonas_sp._MAG_02__testmultiplegenomes.RAST.CDS.1910